Lactobacillus sakei strain RI-493 (Tjmoutinho/Lactobacillus): Propanoate metabolism
Organism: Latilactobacillus sakei
9 reactions and 11 genes.
The model file names no subsystems; reactions are grouped by the subsystem or pathway that their identifiers have in BiGG, VMH, KEGG or MetaCyc, so a group may be only a fragment of its pathway.

1. Malonyl-CoA:pyruvate carboxytransferase (rxn00258_c), EC 2.1.3.1
   Pyruvate + Malonyl-CoA ⇌ Acetyl-CoA + Oxaloacetate  (cytosol)
   Genes: 1599__SBML_DOTASBML_DOT__peg_._1458

2. (S)-2-Methyl-3-oxopropanoyl-CoA:pyruvate carboxyltransferase (rxn00678_c), EC 2.1.3.1
   Pyruvate + D-methylmalonyl-CoA ⇌ Oxaloacetate + Propionyl-CoA  (cytosol)
   Genes: 1599__SBML_DOTASBML_DOT__peg_._1458

3. propanoyl-CoA:formate C-propanoyltransferase (rxn04794_c), EC 2.3.1.-, 2.3.1.54
   CoA + 2-Oxobutyrate ⇌ Formate + Propionyl-CoA  (cytosol)
   Genes: 1599__SBML_DOTASBML_DOT__peg_._1758

4. propanoyl-CoA:phosphate propanoyltransferase (rxn00670_c), EC 2.3.1.-, 2.3.1.222, 2.3.1.8
   Phosphate + Propionyl-CoA ⇌ CoA + Propionyl phosphate  (cytosol)
   Genes: 1599__SBML_DOTASBML_DOT__peg_._723

5. ATP:propanoate phosphotransferase (rxn00985_c), EC 2.7.2.1, 2.7.2.15
   ATP + Propionate ⇌ ADP + Propionyl phosphate  (cytosol)
   Genes: 1599__SBML_DOTASBML_DOT__peg_._1471 or 1599__SBML_DOTASBML_DOT__peg_._1936 or 1599__SBML_DOTASBML_DOT__peg_._677

6. glycerone-phosphate phosphate-lyase (methylglyoxal-forming) (rxn00748_c), EC 4.2.3.3
   Glycerone-phosphate → Phosphate + 2-Oxopropanal  (cytosol)
   Genes: 1599__SBML_DOTASBML_DOT__peg_._793

7. (S)-Methylmalonyl-CoA hydrolase (rxn01995_c), EC 3.1.2.17
   H2O + D-methylmalonyl-CoA ⇌ CoA + H+ + Methylmalonate  (cytosol)
   Genes: 1599__SBML_DOTASBML_DOT__peg_._1998

8. Propane-1,3-diol:NAD+ 1-oxidoreductase (rxn01710_c), EC 1.1.1.1, 1.1.1.202
   NADH + H+ + Propanal ⇌ NAD + Optal  (cytosol)
   Genes: 1599__SBML_DOTASBML_DOT__peg_._9

9. 2-Hydroxybutyrate:NAD+ oxidoreductase (rxn00741_c), EC 1.1.1.27
   NAD + 2-Hydroxybutyrate ⇌ NADH + H+ + 2-Oxobutyrate  (cytosol)
   Genes: 1599__SBML_DOTASBML_DOT__peg_._1047 or 1599__SBML_DOTASBML_DOT__peg_._1403